# Biosynthesis of nucleotide sugars - Bacillus subtilis subsp. subtilis RO-NN-1
KEGG pathway bsr01250
Organism: Bacillus subtilis subsp. subtilis RO-NN-1 (Prokaryotes > Bacteria > Bacilli > Bacillus)
Derived from the reference map by orthology, which does not show that the pathway is active here.
Class: Pathway map

UDP-MurNAc biosynthesis, Fru-6P => UDP-MurNAc (module M00995, complete in this genome)
Step 1: D-Fructose 6-phosphate => D-Glucosamine 6-phosphate. L-Glutamine + D-Fructose 6-phosphate <=> L-Glutamate + D-Glucosamine 6-phosphate (R00768, EC 2.6.1.16). Catalysed by glutamine---fructose-6-phosphate transaminase (isomerizing): glmS (I33_0229).
Step 2: D-Glucosamine 6-phosphate => alpha-D-Glucosamine 1-phosphate. alpha-D-Glucosamine 1-phosphate <=> D-Glucosamine 6-phosphate (R02060, EC 5.4.2.10). Catalysed by phosphoglucosamine mutase: glmM (I33_0227).
Step 3: alpha-D-Glucosamine 1-phosphate => N-Acetyl-alpha-D-glucosamine 1-phosphate. Acetyl-CoA + alpha-D-Glucosamine 1-phosphate <=> CoA + N-Acetyl-alpha-D-glucosamine 1-phosphate (R05332, EC 2.3.1.157). Catalysed by bifunctional UDP-N-acetylglucosamine pyrophosphorylase / glucosamine-1-phosphate N-acetyltransferase: glmU (I33_0062).
Step 4: N-Acetyl-alpha-D-glucosamine 1-phosphate => UDP-N-acetyl-alpha-D-glucosamine. UTP + N-Acetyl-alpha-D-glucosamine 1-phosphate <=> Diphosphate + UDP-N-acetyl-alpha-D-glucosamine (R00416, EC 2.7.7.23). Catalysed by bifunctional UDP-N-acetylglucosamine pyrophosphorylase / glucosamine-1-phosphate N-acetyltransferase: glmU.
Step 5: UDP-N-acetyl-alpha-D-glucosamine => UDP-N-acetyl-3-(1-carboxyvinyl)-D-glucosamine. Phosphoenolpyruvate + UDP-N-acetyl-alpha-D-glucosamine <=> UDP-N-acetyl-3-(1-carboxyvinyl)-D-glucosamine + Orthophosphate (R00660, EC 2.5.1.7). Catalysed by UDP-N-acetylglucosamine 1-carboxyvinyltransferase: I33_3819, I33_3855.
Step 6: UDP-N-acetyl-3-(1-carboxyvinyl)-D-glucosamine => UDP-N-acetylmuramate. UDP-N-acetylmuramate + NAD+ <=> UDP-N-acetyl-3-(1-carboxyvinyl)-D-glucosamine + NADH + H+ (R03191, EC 1.3.1.98). Catalysed by UDP-N-acetylmuramate dehydrogenase: murB (I33_1709). Alternatively: UDP-N-acetylmuramate + NADP+ <=> UDP-N-acetyl-3-(1-carboxyvinyl)-D-glucosamine + NADPH + H+ (R03192, EC 1.3.1.98). Catalysed by UDP-N-acetylmuramate dehydrogenase: murB.

UDP-Glc biosynthesis, Glc => UDP-Glc (module M00549, complete in this genome)
Step 1: alpha-D-Glucose => alpha-D-Glucose 6-phosphate. ATP + alpha-D-Glucose <=> ADP + alpha-D-Glucose 6-phosphate (R01786, EC 2.7.1.2). Catalysed by glucokinase: I33_2567.
Step 2: alpha-D-Glucose 6-phosphate => D-Glucose 1-phosphate. D-Glucose 1-phosphate <=> alpha-D-Glucose 6-phosphate (R00959, EC 5.4.2.2). Catalysed by phosphoglucomutase: I33_1058.
Step 3: D-Glucose 1-phosphate => UDP-glucose. UTP + D-Glucose 1-phosphate <=> Diphosphate + UDP-glucose (R00289, EC 2.7.7.9). Catalysed by UTP--glucose-1-phosphate uridylyltransferase: galU (I33_2036), I33_3144, gtaB (I33_3697).

UDP-Gal biosynthesis, Gal => UDP-Gal (module M00554, complete in this genome)
Step 1: alpha-D-Galactose => alpha-D-Galactose 1-phosphate. ATP + alpha-D-Galactose <=> ADP + alpha-D-Galactose 1-phosphate (R01092, EC 2.7.1.6). Catalysed by galactokinase: galK (I33_3971).
Step 2: alpha-D-Galactose 1-phosphate => UDP-alpha-D-galactose. UDP-glucose + alpha-D-Galactose 1-phosphate <=> D-Glucose 1-phosphate + UDP-alpha-D-galactose (R00955, EC 2.7.7.12). Catalysed by UDPglucose--hexose-1-phosphate uridylyltransferase: galT (I33_3970).

dTDP-L-Rha biosynthesis, Glc-1P => dTDP-L-Rha (module M00793, partly present)
Step 1: D-Glucose 1-phosphate => dTDP-glucose. dTTP + D-Glucose 1-phosphate <=> Diphosphate + dTDP-glucose (R02328, EC 2.7.7.24). Catalysed by glucose-1-phosphate thymidylyltransferase: spsI (I33_3935).
Step 2: dTDP-glucose => dTDP-4-oxo-6-deoxy-D-glucose. dTDP-glucose <=> dTDP-4-oxo-6-deoxy-D-glucose + H2O (R06513, EC 4.2.1.46). Catalysed by dTDP-glucose 4,6-dehydratase: spsJ (I33_3934).
Step 3: dTDP-4-oxo-6-deoxy-D-glucose => dTDP-4-dehydro-beta-L-rhamnose. Reaction R06514. No gene is listed for this step.
Step 4: dTDP-4-dehydro-beta-L-rhamnose => dTDP-L-rhamnose. Reaction R02777. No gene is listed for this step.

CDP-Abe biosynthesis, Glc-1P => CDP-Abe (module M01030, partly present)
Step 1: D-Glucose 1-phosphate => CDP-glucose. CTP + D-Glucose 1-phosphate <=> Diphosphate + CDP-glucose (R00956, EC 2.7.7.33). Catalysed by glucose-1-phosphate cytidylyltransferase: yfnH (I33_0819).
Step 2: CDP-glucose => CDP-4-dehydro-6-deoxy-D-glucose. CDP-glucose <=> CDP-4-dehydro-6-deoxy-D-glucose + H2O (R02426, EC 4.2.1.45). Catalysed by CDP-glucose 4,6-dehydratase: yfnG (I33_0820).
Step 3: CDP-4-dehydro-6-deoxy-D-glucose => CDP-4-dehydro-3,6-dideoxy-D-glucose. Reaction R03391 or R03392. No gene is listed for this step.
Step 4: CDP-4-dehydro-3,6-dideoxy-D-glucose => CDP-abequose. Reaction R08711. No gene is listed for this step.

Further reactions
* D-Fructose 6-phosphate <=> D-Mannose 6-phosphate. D-Mannose 6-phosphate <=> D-Fructose 6-phosphate (R00772, EC 5.3.1.8). Catalysed by mannose-6-phosphate isomerase: I33_0675, I33_1351, I33_3708.
* UDP-glucose => UDP-glucuronate. UDP-glucose + H2O + 2 NAD+ <=> UDP-glucuronate + 2 NADH + 2 H+ (R00286, EC 1.1.1.22). Catalysed by UDPglucose 6-dehydrogenase: I33_3146, I33_3687, I33_3754.
* UDP-N-acetyl-alpha-D-glucosamine <=> UDP-N-acetyl-D-mannosamine (R00420, EC 5.1.3.14). Catalysed by UDP-N-acetylglucosamine 2-epimerase (non-hydrolysing): mnaA (I33_3696).
* UDP-glucose <=> UDP-alpha-D-galactose (R00291, EC 5.1.3.2). Catalysed by UDP-glucose 4-epimerase: galE (I33_4044).
* D-Glucose 1-phosphate => ADP-glucose. ATP + D-Glucose 1-phosphate <=> Diphosphate + ADP-glucose (R00948, EC 2.7.7.27). Catalysed by glucose-1-phosphate adenylyltransferase: glgD (I33_3156), glgC (I33_3157).
* alpha-D-Glucose 6-phosphate <=> D-Fructose 6-phosphate (R13199, EC 5.3.1.9). Catalysed by glucose-6-phosphate isomerase: pgi (I33_3226).
* D-Fructose => D-Fructose 6-phosphate. ATP + D-Fructose <=> ADP + D-Fructose 6-phosphate (R00760, EC 2.7.1.4). Catalysed by fructokinase: I33_0674, I33_0704.

Modules complete in this genome
* UDP-Glc biosynthesis, Glc => UDP-Glc (M00549)
* UDP-Gal biosynthesis, Gal => UDP-Gal (M00554)
* UDP-GlcNAc biosynthesis, prokaryotes, Fru-6P => UDP-GlcNAc (M00909)
* UDP-MurNAc biosynthesis, Fru-6P => UDP-MurNAc (M00995)
